One subsystem of Path2Models BMID000000140906, a genome-scale metabolic model of Corynebacterium diphtheriae (strain CDCE 8392): 16 reactions and 9 genes.
The model assigns no subsystems; reactions are grouped by the KEGG pathway of their KEGG reaction, so a group may be only a fragment of its pathway. Arrows are two-way because the pipeline did not curate directions.

- H(+) + pyridoxamine 5'-phosphate(1-) + ADP <=> ATP + pyridoxaminium(1+) in the intracellular. ATP:pyridoxal 5'-phosphotransferase (EC 2.7.1.35), encoded by CDCE8392_1611 or MetaCyc_GHJP_1650_MONOMER. KEGG R02493.
- H2O + pyridoxamine 5'-phosphate(1-) <=> pyridoxaminium(1+) + phosphate in the intracellular. pyridoxamine-5'-phosphate phosphohydrolase (EC 3.1.3.74), encoded by CDCE8392_1611. KEGG R02494.
- H(+) + pyridoxine 5'-phosphate(2-) + ADP <=> ATP + pyridoxine in the intracellular. ATP:pyridoxine 5'-phosphotransferase (EC 2.7.1.-, 2.7.1.35), encoded by CDCE8392_1611. KEGG R01909.
- H2O + pyridoxine 5'-phosphate(2-) <=> pyridoxine + phosphate in the intracellular. pyridoxine-5'-phosphate phosphohydrolase (EC 3.1.3.74), encoded by CDCE8392_1611. KEGG R01911.
- 2 H(+) + (2S)-2-amino-3-oxo-4-(phosphonatooxy)butanoate <=> 3-ammonio-2-oxopropyl phosphate(1-) + CO(2) in the intracellular. R07406 (EC 1.1.1.262), no gene assigned. KEGG R07406.
- H(+) + 2 H2O + pyridoxine 5'-phosphate(2-) + phosphate <=> 3-ammonio-2-oxopropyl phosphate(1-) + 1-deoxy-D-xylulose 5-phosphate(2-) in the intracellular. pyridoxine 5'-phosphate synthase (EC 2.6.99.2), no gene assigned. KEGG R05838.
- dioxygen + pyridoxine 5'-phosphate(2-) <=> pyridoxal 5'-phosphate + hydrogen peroxide in the intracellular. Pyridoxine 5-phosphate:oxygen oxidoreductase (EC 1.4.3.5), no gene assigned. KEGG R00278.
- H(+) + pyridoxal 5'-phosphate + 3 H2O + L-glutamate + phosphate <=> D-ribulose 5-phosphate(2-) + L-glutamine zwitterion + D-glyceraldehyde 3-phosphate in the intracellular. Pyridoxal 5-phosphate synthase (EC 4.3.3.6), encoded by CDCE8392_0183 or CDCE8392_0182. KEGG R07456.
- H(+) + pyridoxal 5'-phosphate + ADP <=> ATP + pyridoxal in the intracellular. ATP:pyridoxal 5'-phosphotransferase (EC 2.7.1.35), encoded by CDCE8392_1611. KEGG R00174.
- pyridoxal + phosphate <=> pyridoxal 5'-phosphate + H2O in the intracellular. pyridoxal-5'-phosphate phosphohydrolase (EC 3.1.3.74), encoded by CDCE8392_1611. KEGG R00173.
- H2O + pyridoxamine 5'-phosphate(1-) + dioxygen <=> NH4(+) + pyridoxal 5'-phosphate + hydrogen peroxide in the intracellular. Pyridoxamine-5'-phosphate:oxygen oxidoreductase (deaminating) (EC 1.4.3.5), no gene assigned. KEGG R00277.
- H2O + 4-(phosphonooxy)-L-threonine <=> 4-hydroxy-L-threonine + phosphate in the intracellular. O-Phospho-4-hydroxy-L-threonine phospho-lyase (adding water) (EC 4.2.3.1), encoded by CDCE8392_1559. KEGG R05086.
- 2-oxoglutarate + 4-(phosphonooxy)-L-threonine <=> (R)-3-hydroxy-2-oxo-4-(phosphonatoooxy)butanoate + L-glutamate in the intracellular. O-Phospho-4-hydroxy-L-threonine:2-oxoglutarate aminotransferase (EC 2.6.1.52), encoded by CDCE8392_0720 or MetaCyc_GHJP_739_MONOMER. KEGG R05085.
- H(+) + NADH(2-) + (R)-3-hydroxy-2-oxo-4-(phosphonatoooxy)butanoate <=> 4-O-phosphonato-D-erythronate(3-) + NAD(+) in the intracellular. 4-phospho-D-erythronate:NAD+ 2-oxidoreductase (EC 1.1.1.290), encoded by MetaCyc_GHJP_1032_MONOMER. KEGG R04210.
- H2O + D-erythrose 4-phosphate(2-) + NAD(+) <=> 2 H(+) + NADH(2-) + 4-O-phosphonato-D-erythronate(3-) in the intracellular. D-erythrose 4-phosphate:NAD+ oxidoreductase (EC 1.2.1.72), encoded by MetaCyc_GHJP_1244_MONOMER. KEGG R01825.
- 2 H(+) + NADH(2-) + (2S)-2-amino-3-oxo-4-(phosphonatooxy)butanoate <=> 4-(phosphonooxy)-L-threonine + NAD(+) in the intracellular. NAD-dependent threonine 4-phosphate dehydrogenase (EC 1.1.1.262), no gene assigned. KEGG R05681.

Subsystem: Vitamin B6 metabolism